AGORA2 Escherichia coli O25b H4 ST131 str EC958: Glycolysis/gluconeogenesis
Organism: Escherichia coli O25b H4 ST131 str EC958
33 reactions and 47 genes.

- Water + Salicin 6-phosphate -> 2-(Hydroxymethyl)phenol + D-Glucose 6-phosphate in the cytosol. 6-phospho-beta-glucosidase (EC 3.2.1.86), encoded by EC958_RS16145 or EC958_RS21425. MetaNetX MNXR68225.
- D-Glucose 6-phosphate <-> beta-D-glucose 6-phosphate in the cytosol. alpha-D-Glucose 6-phosphate ketol-isomerase (EC 5.3.1.9), encoded by EC958_RS23125. MetaNetX MNXR69084.
- beta-D-glucose 6-phosphate <-> D-Fructose 6-phosphate in the cytosol. beta-D-Glucose 6-phosphate ketol-isomerase (EC 5.3.1.9), encoded by EC958_RS23125. MetaNetX MNXR82946.
- ATP + D-Fructose 6-phosphate -> ADP + D-Fructose 1,6-bisphosphate + proton in the cytosol. Phosphofructokinase (EC 2.7.1.11), encoded by 941322.6.1953_23.peg or 941322.6.4461_22.peg. MetaNetX MNXR102507.
- D-Fructose 1,6-bisphosphate <-> Dihydroxyacetone phosphate + Glyceraldehyde 3-phosphate in the cytosol. Fructose-Bisphosphate Aldolase (EC 4.1.2.13), encoded by 941322.6.2459_4.peg or 941322.6.3249_5.peg or 941322.6.3938_5.peg. Rhea 14732; KEGG R01068; MetaNetX MNXR99459.
- Dihydroxyacetone phosphate <-> Glyceraldehyde 3-phosphate in the cytosol. Triose-Phosphate Isomerase (EC 5.3.1.1), encoded by 941322.6.4464_45.peg. KEGG R01015; MetaNetX MNXR104918.
- Glyceraldehyde 3-phosphate + Nicotinamide adenine dinucleotide + hydrogenphosphate <-> 3-Phospho-D-glyceroyl phosphate + proton + Nicotinamide adenine dinucleotide - reduced in the cytosol. Glyceraldehyde-3-Phosphate Dehydrogenase (EC 1.2.1.12, 1.2.1.59), encoded by 941322.6.1700_11.peg. Rhea 10303; KEGG R01061; MetaNetX MNXR100040.
- 3-Phospho-D-glyceroyl phosphate + Water -> 3-Phospho-D-glycerate + proton + hydrogenphosphate in the cytosol. Acylphosphatase (EC 3.6.1.7), encoded by EC958_RS05445. KEGG R01515; MetaNetX MNXR95410.
- 3-Phospho-D-glycerate + ATP <-> 3-Phospho-D-glyceroyl phosphate + ADP in the cytosol. Phosphoglycerate Kinase (EC 2.7.2.3), encoded by 941322.6.3250_30.peg. Rhea 14804; KEGG R01512; MetaNetX MNXR102538.
- D-Glycerate 2-phosphate <-> 3-Phospho-D-glycerate in the cytosol. Phosphoglycerate Mutase (EC 5.4.2.1, 5.4.2.11, 5.4.2.12), encoded by 941322.6.127_33.peg or 941322.6.871_33.peg. Rhea 15904; KEGG R01518; MetaNetX MNXR102547.
- D-Fructose 1,6-bisphosphate + Water -> D-Fructose 6-phosphate + hydrogenphosphate in the cytosol. Fructose-Bisphosphatase (EC 3.1.3.11), encoded by 941322.6.3259_10.peg or 941322.6.4470_10.peg or 941322.6.4789_8.peg. MetaNetX MNXR99465.
- D-Glucose 6-phosphate <-> D-Fructose 6-phosphate in the cytosol. Glucose-6-Phosphate Isomerase (EC 5.3.1.9), encoded by 941322.6.4538_27.peg. MetaNetX MNXR102535.
- beta D-Glucose 1-phosphate <-> beta-D-glucose 6-phosphate in the cytosol. phosphoglucomutase (EC 5.4.2.2), encoded by EC958_RS07965. MetaNetX MNXR6562.
- D-Glucose 1-phosphate <-> D-Glucose 6-phosphate in the cytosol. Phosphoglucomutase (EC 5.4.2.2, 5.4.2.5, 5.4.2.8), encoded by EC958_RS03510. KEGG R08639; MetaNetX MNXR102548.
- Water + Salicin 6-phosphate -> 2-(Hydroxymethyl)phenol + beta-D-glucose 6-phosphate in the cytosol. Salicin 6 phosphate glucohydrolase (EC 3.2.1.86), encoded by EC958_RS16145 or EC958_RS21425. MetaNetX MNXR54928.
- Arbutin 6-phosphate + Water -> D-Glucose 6-phosphate + Hydroquinone in the cytosol. Arbutin 6-phosphate glucohydrolase (EC 3.2.1.86), encoded by EC958_RS21425 or EC958_RS16145. MetaNetX MNXR80352.
- Arbutin 6-phosphate + Water -> beta-D-glucose 6-phosphate + Hydroquinone in the cytosol. Arbutin 6-phosphate glucohydrolase (EC 3.2.1.86), encoded by EC958_RS16145 or EC958_RS21425. MetaNetX MNXR79708.
- Acetate + ATP + Coenzyme A -> Acetyl-CoA + AMP + Diphosphate in the cytosol. Acetyl Coenzyme A Synthetase (EC 6.2.1.1), encoded by EC958_RS23430. Rhea 23179; KEGG R00235; MetaNetX MNXR95413.
- S-Acetyldihydrolipoamide + Coenzyme A <-> Acetyl-CoA + dihydrolipoamide in the cytosol. pyruvate dehydrogenase (dihydrolipoamide) reversible (EC 2.3.1.12), encoded by EC958_RS00660. MetaNetX MNXR55828.
- dihydrolipoamide + Nicotinamide adenine dinucleotide -> proton + lipoamide + Nicotinamide adenine dinucleotide - reduced in the cytosol. pyruvate dehydrogenase (dihydrolipoamide dehydrogenase) (EC 1.8.1.4), encoded by EC958_RS00665 or EC958_RS23315 or EC958_RS00665 or EC958_RS01685. MetaNetX MNXR55548.
- Ethanol + Nicotinamide adenine dinucleotide <-> Acetaldehyde + proton + Nicotinamide adenine dinucleotide - reduced in the cytosol. alcohol dehydrogenase (ethanol) (EC 1.1.1.1, 1.1.1.71), encoded by EC958_RS28160 or EC958_RS28955 or EC958_RS24515 or EC958_RS03440 or EC958_RS20365 or EC958_RS07200 or EC958_RS08485 or EC958_RS01815 or EC958_RS22295. Rhea 25293; KEGG R00754; MetaNetX MNXR95725.
- 6-Phospho-beta-D-glucosyl-(1,4)-D-glucose + Water -> D-Glucose 6-phosphate + D-glucose in the cytosol. 6-phospho-beta-glucosidase (EC 3.2.1.86), encoded by EC958_RS16145 or EC958_RS21425. MetaNetX MNXR93692.
- beta D-glucose <-> D-glucose in the cytosol. aldose 1-epimerase (glucose), reversible (EC 5.1.3.3), encoded by EC958_RS03860 or EC958_RS22310. MetaNetX MNXR93728.
- ATP + D-glucose -> ADP + D-Glucose 6-phosphate + proton in the cytosol. Hexokinase (D-Glucose:ATP) (EC 2.7.1.1, 2.7.1.2), encoded by EC958_RS13745. Rhea 17828; KEGG R00299; MetaNetX MNXR100612.
- D-Glycerate 2-phosphate <-> Water + Phosphoenolpyruvate in the cytosol. Enolase (EC 4.2.1.11), encoded by 941322.6.3085_3.peg. Rhea 10167; KEGG R00658; MetaNetX MNXR97932.
- ADP + proton + Phosphoenolpyruvate -> ATP + Pyruvate in the cytosol. Pyruvate Kinase (EC 2.7.1.40), encoded by 941322.6.1906_36.peg or 941322.6.2088_36.peg. Rhea 18160; KEGG R00200; MetaNetX MNXR103371.
- L-lactate + Nicotinamide adenine dinucleotide <-> proton + Nicotinamide adenine dinucleotide - reduced + Pyruvate in the cytosol. L-Lactate Dehydrogenase (EC 1.1.1.27), encoded by EC958_RS20440. Rhea 23447; KEGG R00703; MetaNetX MNXR101040.
- ATP + Water + Pyruvate -> AMP + 2 proton + Phosphoenolpyruvate + hydrogenphosphate in the cytosol. phosphoenolpyruvate synthase (EC 2.7.9.2), encoded by EC958_RS09375. MetaNetX MNXR4414.
- ATP + D-Fructose 1-phosphate -> ADP + D-Fructose 1,6-bisphosphate + proton in the cytosol. fructose-1-phosphate kinase (EC 2.7.1.56), encoded by EC958_RS12650 and unknown gene. MetaNetX MNXR2301.
- D-Glucose 1-phosphate + Water -> D-glucose + hydrogenphosphate in the cytosol. Glucose-1-phosphatase, irreversible, encoded by EC958_RS05580 or EC958_RS26035.
- ATP + D-Glucose 1-phosphate + proton -> ADP alpha-D-glucoside(2-) + Diphosphate in the cytosol. glucose-1-phosphate adenylyltransferase (EC 2.7.7.27), encoded by EC958_RS19485 and unknown gene. MetaNetX MNXR33815.
- ATP + beta D-glucose -> ADP + beta-D-glucose 6-phosphate + proton in the cytosol. ATPD-glucose 6-phosphotransferase (EC 2.7.1.1), encoded by EC958_RS13745. MetaNetX MNXR5673.
- ATP + D-Tagatose 6-phosphate -> ADP + proton + D-Tagatose 1,6-biphosphate in the cytosol. Phosphofructokinase (EC 2.7.1.11), encoded by (EC958_RS12650 and unknown gene) or EC958_RS22500. MetaNetX MNXR4173.

Genes: EC958_RS16145, EC958_RS21425, EC958_RS23430, EC958_RS05445, EC958_RS28160, EC958_RS28955, EC958_RS24515, EC958_RS03440, EC958_RS20365, EC958_RS07200, EC958_RS08485, EC958_RS01815, EC958_RS22295, 941322.6.3085_3.peg, 941322.6.2459_4.peg, 941322.6.3249_5.peg, 941322.6.3938_5.peg, 941322.6.3259_10.peg, 941322.6.4470_10.peg, 941322.6.4789_8.peg, EC958_RS12650, EC958_RS05580, EC958_RS26035, EC958_RS23125, EC958_RS03860, EC958_RS22310, 941322.6.1700_11.peg, EC958_RS19485, EC958_RS13745, EC958_RS20440, EC958_RS00660, EC958_RS00665, EC958_RS23315, EC958_RS01685, 941322.6.1953_23.peg, 941322.6.4461_22.peg, EC958_RS22500, 941322.6.4538_27.peg, 941322.6.3250_30.peg, 941322.6.127_33.peg, 941322.6.871_33.peg, EC958_RS03510, EC958_RS07965, EC958_RS09375, 941322.6.1906_36.peg, 941322.6.2088_36.peg, 941322.6.4464_45.peg